L-proline biosynthesis III in Roseburia intestinalis
Subsystem of Generated by homology with MetaCyc database (JunGeng/Microbiota-D3), a genome-scale metabolic model of Roseburia intestinalis. It holds 3 reactions and 3 genes.

- ATP + L-glutamate -> ADP + gamma-L-glutamyl 5-phosphate in the system. glutamate 5-kinase;gamma-glutamyl kinase (EC 2.7.2.11), encoded by WP_006855958.1. Rhea 14878; KEGG R00239.
- gamma-L-glutamyl 5-phosphate + NADPH + H+ -> L-glutamate-5-semialdehyde + NADP+ + phosphate in the system. glutamate-5-semialdehyde dehydrogenase;gamma-glutamyl phosphate reductase (EC 1.2.1.41), encoded by WP_006855961.1. Rhea 19543; KEGG R03313.
- (S)-1-pyrroline-5-carboxylate + NADH-P-OR-NOP + 2 H+ -> NAD(P)+ + L-proline in the system. pyrroline-5-carboxylate reductase;PCA reductase (EC 1.5.1.2), encoded by WP_015559802.1. Rhea 14107; KEGG R01248, R01251.

Genes: WP_006855961.1, WP_006855958.1, WP_015559802.1